A KEGG organism pathway
Organism: Rhizobium sp. AB2/73 (Prokaryotes > Bacteria > Alphaproteobacteria > Rhizobium)
Derived from the reference map by orthology, which does not show that the pathway is active here.

Reactions:
Geranylgeranyl diphosphate => Prephytoene diphosphate. 2 Geranylgeranyl diphosphate <=> Diphosphate + Prephytoene diphosphate (R02065, EC 2.5.1.32). Catalysed by 15-cis-phytoene synthase: I8E17_06210.
Prephytoene diphosphate => 15-cis-Phytoene. Prephytoene diphosphate <=> Diphosphate + 15-cis-Phytoene (R04218, EC 2.5.1.32). Catalysed by 15-cis-phytoene synthase: I8E17_06210.
Prephytoene diphosphate => 15-cis-Phytoene. Prephytoene diphosphate <=> all-trans-Phytoene + Diphosphate (R07270, EC 2.5.1.32). Catalysed by 15-cis-phytoene synthase: I8E17_06210.

The pathway described above: Carotenoid biosynthesis - Rhizobium sp. AB2/73
KEGG pathway rhib00906
Class: Metabolism > Metabolism of terpenoids and polyketides
